Path2Models BMID000000142252: Folate biosynthesis
Organism: Stenotrophomonas maltophilia D457
25 reactions and 17 genes.
The model assigns no subsystems; reactions are grouped by the KEGG pathway of their KEGG reaction, so a group may be only a fragment of its pathway. Arrows are two-way because the pipeline did not curate directions.

1. dihydrofolate:NAD+ oxidoreductase (MNXR14999_i), EC 1.5.1.3
   H(+) + NADH(2-) + folate ⇌ dihydrofolate(2-) + NAD(+)  (intracellular)
   Genes: SMD_0695

2. 5,6,7,8-tetrahydrofolate:NAD+ oxidoreductase (MNXR14705_i), EC 1.5.1.3
   H(+) + NADH(2-) + dihydrofolate(2-) ⇌ (6S)-5,6,7,8-tetrahydrofolate + NAD(+)  (intracellular)
   Genes: SMD_0695

3. 5,6,7,8-tetrahydrofolate:NAD+ oxidoreductase (MNXR14706_i), EC 1.5.1.3
   2 H(+) + 2 NADH(2-) + folate ⇌ (6S)-5,6,7,8-tetrahydrofolate + 2 NAD(+)  (intracellular)
   Genes: SMD_0695

4. 5,6,7,8-tetrahydrofolate:NADP+ oxidoreductase (MNXR1561_i), EC 1.5.1.3
   H(+) + dihydrofolate(2-) + NADPH ⇌ NADP(+) + (6S)-5,6,7,8-tetrahydrofolate  (intracellular)
   Genes: SMD_0695

5. dihydrofolate:NADP+ oxidoreductase (MNXR2269_i), EC 1.5.1.3
   H(+) + NADPH + folate ⇌ dihydrofolate(2-) + NADP(+)  (intracellular)
   Genes: SMD_0695

6. 7,8-dihydropteroate:L-glutamate ligase (ADP-forming) (MNXR32670_i), EC 6.3.2.12, 6.3.2.17
   H(+) + dihydrofolate(2-) + ADP + phosphate ⇌ ATP + L-glutamate + 7,8-dihydropteroate  (intracellular)
   Genes: SMD_0838

7. 2-amino-4-hydroxy-6-hydroxymethyl-7,8-dihydropteridine-diphosphate:4-aminobenzoate 2-amino-4-hydroxydihydropteridine-6-methenyltransferase (MNXR55231_i), EC 2.5.1.15
   2-Amino-4-hydroxy-6-hydroxymethyl-7,8-dihydropteridine diphosphate + 4-aminobenzoate ⇌ diphosphate(3-) + 7,8-dihydropteroate  (intracellular)
   Genes: SMD_1671

8. 2-amino-4-hydroxy-6-hydroxymethyl-7,8-dihydropteridine:4-aminobenzoate 2-amino-4-hydroxydihydropteridine-6-methenyltransferase (MNXR1587_i), EC 2.5.1.15
   H2O + 7,8-dihydropteroate ⇌ 4-aminobenzoate + 2-amino-6-(hydroxymethyl)-7,8-dihydropteridin-4-ol  (intracellular)
   Genes: SMD_1671

9. ATP:2-amino-4-hydroxy-6-hydroxymethyl-7,8-dihydropteridine 6'-pyrophosphotransferase (MNXR55638_i), EC 2.7.6.3
   H(+) + 2-Amino-4-hydroxy-6-hydroxymethyl-7,8-dihydropteridine diphosphate + AMP ⇌ ATP + 2-amino-6-(hydroxymethyl)-7,8-dihydropteridin-4-ol  (intracellular)
   Genes: SMD_1715 or SMD_3622

10. 2-amino-4-hydroxy-6-(D-erythro-1,2,3-trihydroxypropyl)-7,8-dihydropteridine glycolaldehyde-lyase (MNXR1567_i), EC 4.1.2.25
   7,8-dihydroneopterin ⇌ glycolaldehyde + 2-amino-6-(hydroxymethyl)-7,8-dihydropteridin-4-ol  (intracellular)
   Genes: SMD_0377

11. GTP 8,9-lyase (cyclic pyranopterin monophosphate-forming) (MNXR61132_i), EC 4.1.99.18
   H2O + GTP ⇌ diphosphate(3-) + cyclic pyranopterin monophosphate hydrate  (intracellular)
   Genes: SMD_2441

12. R09395 (MNXR61133_i)
   cyclic pyranopterin monophosphate hydrate + 2 a sulfur acceptor ⇌ Molybdopterin  (intracellular)
   Genes: SMD_2437 or SMD_2438

13. Tetrahydrofolyl-[Glu](n):L-glutamate gamma-ligase (ADP-forming) (MNXR36005_i), EC 6.3.2.17
   Tetrahydrofolyl-[Glu](n) + ATP + L-glutamate ⇌ Tetrahydrofolyl-[Glu](n) + ADP + phosphate  (intracellular)
   Genes: SMD_0838

14. Tetrahydrofolate:L-glutamate gamma-ligase (ADP-forming) (MNXR55940_i), EC 6.3.2.17
   ATP + (6S)-5,6,7,8-tetrahydrofolate + L-glutamate ⇌ a tetrahydrofolate-glutamate + ADP + phosphate  (intracellular)
   Genes: SMD_0838

15. 5,6,7,8-tetrahydrofolate:NADP+ oxidoreductase (MNXR14707_i), EC 1.5.1.3
   2 H(+) + 2 NADPH + folate ⇌ 2 NADP(+) + (6S)-5,6,7,8-tetrahydrofolate  (intracellular)
   Genes: SMD_0695

16. 7-aminomethyl-7-carbaguanine:NADP+ oxidoreductase (MNXR8748_i), EC 1.7.1.13
   3 H(+) + 7-cyano-7-deazaguanine + 2 NADPH ⇌ 7-ammoniomethyl-7-deazaguanine + 2 NADP(+)  (intracellular)
   Genes: SMD_3871

17. GTP 8,9-hydrolase (MNXR59148_i), EC 3.5.4.16
   H(+) + H2O + GTP ⇌ Formamidopyrimidine nucleoside triphosphate  (intracellular)
   Genes: SMD_4202

18. formamidopyrimidine nucleoside triphosphate amidohydrolase (MNXR59764_i), EC 3.5.4.16
   H2O + Formamidopyrimidine nucleoside triphosphate ⇌ 2 H(+) + formate + triaminopyrimidine triphosphate  (intracellular)
   Genes: SMD_4202

19. 2,5-Diaminopyrimidine nucleoside triphosphate mutase (MNXR59765_i), EC 3.5.4.16
   H(+) + triaminopyrimidine triphosphate ⇌ 2,5-Diamino-6-(5'-triphosphoryl-3',4'-trihydroxy-2'-oxopentyl)- amino-4-oxopyrimidine  (intracellular)
   Genes: SMD_4202

20. 2-Amino-4-hydroxy-6-(erythro-1,2,3-trihydroxypropyl) dihydropteridine triphosphate hydrolase (MNXR59688_i), EC 3.5.4.16
   H(+) + H2O + 7,8-dihydroneopterin 3'-triphosphate(4-) ⇌ 2,5-Diamino-6-(5'-triphosphoryl-3',4'-trihydroxy-2'-oxopentyl)- amino-4-oxopyrimidine  (intracellular)
   Genes: SMD_4202

21. 7-carboxy-7-carbaguanine:ammonia ligase (ADP-forming) (MNXR19155_i), EC 6.3.4.20
   H(+) + H2O + 7-cyano-7-deazaguanine + ADP + phosphate ⇌ NH4(+) + ATP + 7-carboxy-7-deazaguanine  (intracellular)
   Genes: SMD_3306

22. 6-carboxy-5,6,7,8-tetrahydropterin ammonia-lyase (MNXR61298_i), EC 4.3.99.3
   H(+) + 6-carboxy-5,6,7,8-tetrahydropterin ⇌ NH4(+) + 7-carboxy-7-deazaguanine  (intracellular)
   Genes: SMD_3307

23. 2-Amino-4-hydroxy-6-(erythro-1,2,3-trihydroxypropyl) dihydropteridine triphosphate phosphohydrolase (alkaline optimum) (MNXR603_i), EC 3.1.3.1
   3 H2O + 7,8-dihydroneopterin 3'-triphosphate(4-) ⇌ 2 H(+) + 3 phosphate + 7,8-dihydroneopterin  (intracellular)
   Genes: SMD_1689 or SMD_2779 or SMD_3044

24. 2-amino-4-hydroxy-6-(erythro-1,2,3-trihydroxypropyl) dihydropteridine triphosphate lyase (MNXR4511_i), EC 4.2.3.12
   H(+) + triphosphate(4-) + 6-pyruvoyl-5,6,7,8-tetrahydropterin ⇌ H(+) + 7,8-dihydroneopterin 3'-triphosphate(4-)  (intracellular)
   Genes: SMD_0514

25. 7,8-dihydroneopterin 3'-triphosphate acetaldehyde-lyase (6-carboxy-5,6,7,8-tetrahydropterin and triphosphate-forming) (MNXR19140_i), EC 4.1.2.50
   H(+) + H2O + 7,8-dihydroneopterin 3'-triphosphate(4-) ⇌ 2 H(+) + 6-carboxy-5,6,7,8-tetrahydropterin + triphosphate(4-) + acetaldehyde  (intracellular)
   Genes: SMD_0514

Genes: SMD_0695, SMD_0838, SMD_1671, SMD_1715, SMD_3622, SMD_0377, SMD_4202, SMD_1689, SMD_2779, SMD_3044, SMD_0514, SMD_2441, SMD_2437, SMD_2438, SMD_3307, SMD_3306, SMD_3871